A KEGG organism pathway
Organism: Achromobacter sp. ES-001 (Prokaryotes > Bacteria > Betaproteobacteria > Achromobacter)
The steps and any description are KEGG's general ones. This genome's genes are matched to them by orthology.

Reactions
* Anthranilate => Catechol. Anthranilate + Oxygen + NADH + H+ <=> Catechol + Ammonia + CO2 + NAD+ (R00823, EC 1.14.12.1). Catalysed by anthranilate 1,2-dioxygenase large subunit: KYT87_14405; anthranilate 1,2-dioxygenase small subunit: KYT87_14400; anthranilate 1,2-dioxygenase ferredoxin component: KYT87_14410.
* Anthranilate => Catechol. Anthranilate + Oxygen + NADPH + H+ <=> Catechol + Ammonia + CO2 + NADP+ (R00825, EC 1.14.12.1). Catalysed by anthranilate 1,2-dioxygenase large subunit: KYT87_14405; anthranilate 1,2-dioxygenase small subunit: KYT87_14400; anthranilate 1,2-dioxygenase ferredoxin component: KYT87_14410.
* Anthranilate => Anthraniloyl-CoA. ATP + Anthranilate + CoA <=> AMP + Diphosphate + Anthraniloyl-CoA (R00982, EC 6.2.1.32). Catalysed by 2-aminobenzoate-CoA ligase: KYT87_02430.
* Anthraniloyl-CoA => 2-Amino-5-oxocyclohex-1-enecarbonyl-CoA. Anthraniloyl-CoA + Oxygen + 2 NADH + 2 H+ <=> 2-Amino-5-oxocyclohex-1-enecarbonyl-CoA + H2O + 2 NAD+ (R03998, EC 1.14.13.40). Catalysed by anthraniloyl-CoA monooxygenase: KYT87_02410.
* Anthraniloyl-CoA => 2-Amino-5-oxocyclohex-1-enecarbonyl-CoA. Anthraniloyl-CoA + Oxygen + 2 NADPH + 2 H+ <=> 2-Amino-5-oxocyclohex-1-enecarbonyl-CoA + H2O + 2 NADP+ (R03999, EC 1.14.13.40). Catalysed by anthraniloyl-CoA monooxygenase: KYT87_02410.
* Benzoyl phosphate => Benzoate. Benzoyl phosphate + H2O <=> Benzoate + Orthophosphate (R01421, EC 3.6.1.7). Catalysed by acylphosphatase: KYT87_00060.
* Benzoate => Benzoyl-CoA. ATP + Benzoate + CoA <=> AMP + Diphosphate + Benzoyl-CoA (R01422, EC 6.2.1.25). Catalysed by benzoate-CoA ligase: KYT87_22525.
* 4-Hydroxybenzaldehyde => 4-Hydroxybenzoate. 4-Hydroxybenzaldehyde + NAD+ + H2O <=> 4-Hydroxybenzoate + NADH + H+ (R01293, EC 1.2.1.28). Catalysed by benzaldehyde dehydrogenase (NAD): KYT87_20590.
* 4-Hydroxyphenylglyoxylate => 4-Hydroxybenzaldehyde. 4-Hydroxyphenylglyoxylate <=> 4-Hydroxybenzaldehyde + CO2 (R02672, EC 4.1.1.7). Catalysed by benzoylformate decarboxylase: mdlC (KYT87_20595).
* 2-Aminophenol => 2-Aminomuconate semialdehyde. 2-Aminophenol + Oxygen <=> 2-Aminomuconate semialdehyde (R05405, EC 1.13.11.74). Catalysed by 2-aminophenol/2-amino-5-chlorophenol 1,6-dioxygenase subunit alpha: KYT87_24635; 2-aminophenol/2-amino-5-chlorophenol 1,6-dioxygenase subunit beta: KYT87_24640.
* alpha-Oxo-benzeneacetic acid => Benzaldehyde. alpha-Oxo-benzeneacetic acid <=> Benzaldehyde + CO2 (R01764, EC 4.1.1.7). Catalysed by benzoylformate decarboxylase: mdlC.
* Benzaldehyde => Benzoate. Benzaldehyde + NAD+ + H2O <=> Benzoate + NADH + H+ (R01419, EC 1.2.1.28). Catalysed by benzaldehyde dehydrogenase (NAD): KYT87_20590.
* Phenol => 4-Hydroxybenzoate. 4-Hydroxybenzoate <=> Phenol + CO2 (R01238, EC 4.1.1.61). Catalysed by flavin prenyltransferase: KYT87_26985.
* Nitrobenzene => Catechol. Nitrobenzene + Oxygen + NADH + H+ <=> Catechol + Nitrite + NAD+ (R07706, EC 1.14.12.23). Catalysed by naphthalene 1,2-dioxygenase ferredoxin component: KYT87_04190.
* Crotonoyl-CoA => (S)-3-Hydroxybutanoyl-CoA. (S)-3-Hydroxybutanoyl-CoA <=> Crotonoyl-CoA + H2O (R03026, EC 4.2.1.17). Catalysed by enoyl-CoA hydratase: KYT87_01755.
* Benzonitrile => Benzoate. Benzonitrile + 2 H2O <=> Benzoate + Ammonia (R05591, EC 3.5.5.1). Catalysed by nitrilase: KYT87_05680.
* Benzamide => Benzoate. Benzamide + H2O <=> Benzoate + Ammonia (R05590, EC 3.5.1.4). Catalysed by amidase: KYT87_00780, KYT87_08605, KYT87_12350, KYT87_20760, KYT87_24445, KYT87_24530.
* 2-Pyrone-4,6-dicarboxylate => (1E)-4-Oxobut-1-ene-1,2,4-tricarboxylate. 2-Pyrone-4,6-dicarboxylate + H2O <=> (1E)-4-Oxobut-1-ene-1,2,4-tricarboxylate (R04277, EC 3.1.1.57). Catalysed by 2-pyrone-4,6-dicarboxylate lactonase: KYT87_08450, KYT87_11980.

This pathway is Aminobenzoate degradation - Achromobacter sp. ES-001.
KEGG pathway acha00627
Class: Metabolism > Xenobiotics biodegradation and metabolism
